One subsystem of Lactobacillus jensenii IM18-3 (Tjmoutinho/Lactobacillus), a genome-scale metabolic model of Lactobacillus jensenii: 7 reactions and 5 genes.
The model file names no subsystems; reactions are grouped by the subsystem or pathway that their identifiers have in BiGG, VMH, KEGG or MetaCyc, so a group may be only a fragment of its pathway.

1. UDP-N-acetylmuramoyl-L-alanyl-D-glutamate:L-lysine gamma-ligase (ADP-forming), EC 6.3.2.7
   ATP + L-Lysine + UDP-N-acetylmuramoyl-L-alanyl-D-glutamate <=> ADP + Phosphate + H+ + UDP-N-acetylmuramoyl-L-alanyl-D-glutamyl-L-lysine  (cytosol)
   Genes: 1434654_._3_._peg_._1335

2. Undecaprenyl-diphosphate phosphohydrolase, EC 3.6.1.27
   H2O + Bactoprenyl diphosphate => Phosphate + 2 H+ + Undecaprenylphosphate  (cytosol)
   Genes: 1434654_._3_._peg_._984

3. UDPMurAc(oyl-L-Ala-D-gamma-Glu-L-Lys-D-Ala-D-Ala):undecaprenyl-phosphate phospho-N-acetylmuramoyl-pentapeptide-transferase, EC 2.7.8.13
   Undecaprenylphosphate + UDPMurAc(oyl-L-Ala-D-gamma-Glu-L-Lys-D-Ala-D-Ala) <=> UMP + MurAc(oyl-L-Ala-D-gamma-Glu-L-Lys-D-Ala-D-Ala)-diphospho- undecaprenol  (cytosol)
   Genes: 1434654_._3_._peg_._294

4. UDP-N-acetylmuramoyl-L-alanyl-gamma-D-glutamyl-meso-2,6-diaminopimeloyl-D-alanyl-D-alanine:undecaprenyl-phosphate phospho-N-acetylmuramoyl-pentapeptide-transferase, EC 2.7.8.13
   Undecaprenylphosphate + UDP-N-acetylmuramoyl-L-alanyl-D-glutamyl-6-carboxy-L-lysyl-D-alanyl- D-alanine <=> UMP + Undecaprenyl-diphospho-N-acetylmuramoyl-L-alanyl-D-glutamyl-meso-2-6-diaminopimeloyl-D-alanyl-D-alanine  (cytosol)
   Genes: 1434654_._3_._peg_._294

5. UDP-N-acetyl-D-glucosamine:undecaprenyl-diphospho-N-acetylmuramoyl-L-alanyl-gamma-D-glutamyl-meso-2,6-diaminopimeloyl-D-alanyl-D-alanine 4-beta-N-acetylglucosaminlytransferase, EC 2.4.1.227
   UDP-N-acetylglucosamine + Undecaprenyl-diphospho-N-acetylmuramoyl-L-alanyl-D-glutamyl-meso-2-6-diaminopimeloyl-D-alanyl-D-alanine <=> UDP + Undecaprenyl-diphospho-N-acetylmuramoyl--N-acetylglucosamine-L-ala-D-glu-meso-2-6-diaminopimeloyl-D-ala-D-ala  (cytosol)
   Genes: 1434654_._3_._peg_._296

6. UDP-N-acetyl-D-glucosamine:N-acetyl-alpha-D-muramyl(oyl-L-Ala-gamma-D-Glu-L-Lys-D-Ala-D-Ala)-diphosphoundecaprenol 4-beta-N-acetylglucosaminlytransferase, EC 2.4.1.227
   UDP-N-acetylglucosamine + MurAc(oyl-L-Ala-D-gamma-Glu-L-Lys-D-Ala-D-Ala)-diphospho- undecaprenol <=> UDP + Undecaprenyl-diphospho-N-acetylmuramoyl-(N-acetylglucosamine)-L-alanyl-gamma-D-glutamyl-L-lysyl-D-alanyl-D-alanine  (cytosol)
   Genes: 1434654_._3_._peg_._296

7. Undecaprenyl-diphospho-N-acetylmuramoyl-(N-acetylglucosamine)-L-alanyl-gamma-D-glutamyl-L-lysyl-D-alanyl-D-alanine:ammonia ligase (ADP-forming), EC 6.3.5.-
   ATP + NH3 + Undecaprenyl-diphospho-N-acetylmuramoyl-(N-acetylglucosamine)-L-alanyl-gamma-D-glutamyl-L-lysyl-D-alanyl-D-alanine => ADP + Phosphate + H+ + Undecaprenyl-diphospho-N-acetylmuramoyl-(N-acetylglucosamine)-L-alanyl-D-isoglutaminyl-L-lysyl-D-alanyl-D-alanine  (cytosol)
   Genes: 1434654_._3_._peg_._1343

Subsystem: Peptidoglycan biosynthesis